bsubtilis (hollowjellyfish0405/GEM-Analysis-gapseq-AlphaGEM-Zebrafish): diethylphosphate degradation
Organism: an organism or community that the file does not name
5 reactions and 3 genes.

- H2O + Glycerone-phosphate -> Phosphate + Glycerone in the cytosol. Glycerone phosphate phosphohydrolase (alkaline optimum) (EC 3.1.3.1), encoded by sp_O34525_O34525 or sp_P19405_P19405 or sp_P19406_P19406.
- H2O + Thiamine phosphate -> Phosphate + Thiamin in the cytosol. thiamin monophosphate phosphohydrolase (EC 3.1.3.1), encoded by sp_O34525_O34525 or sp_P19405_P19405 or sp_P19406_P19406.
- H2O + 4-Nitrophenyl phosphate -> Phosphate + PNP in the cytosol. 4-Nitrophenyl phosphate phosphohydrolase (EC 3.1.3.1), encoded by sp_O34525_O34525 or sp_P19405_P19405 or sp_P19406_P19406.
- 3 H2O + 7,8-Dihydroneopterin 3'-triphosphate -> 3 Phosphate + 2 H+ + Dihydroneopterin in the cytosol. 2-Amino-4-hydroxy-6-(erythro-1,2,3-trihydroxypropyl) dihydropteridine triphosphate phosphohydrolase (alkaline optimum) (EC 3.1.3.1), encoded by sp_O34525_O34525 or sp_P19405_P19405 or sp_P19406_P19406.
- H2O + ethylphosphate -> Phosphate + Ethanol in the cytosol. alkaline phosphatase (EC 3.1.3.1), encoded by sp_O34525_O34525 or sp_P19405_P19405 or sp_P19406_P19406.

Genes: sp_O34525_O34525, sp_P19405_P19405, sp_P19406_P19406